# Biosynthesis of secondary metabolites - Paenibacillus tundrae (part 2 of 2)
KEGG pathway ptun01110
Organism: Paenibacillus tundrae (Prokaryotes > Bacteria > Bacilli > Paenibacillus)
Derived from the reference map by orthology, which does not show that the pathway is active here.
Only part of this genome's gene assignments is listed here.

Further reactions
Indoleglycerol phosphate <=> L-Tryptophan. L-Serine + Indoleglycerol phosphate <=> L-Tryptophan + D-Glyceraldehyde 3-phosphate + H2O (R02722, EC 4.2.1.20). Catalysed by tryptophan synthase alpha chain: trpA.
dTDP-glucose <=> dTDP-4-oxo-6-deoxy-D-glucose. dTDP-glucose <=> dTDP-4-oxo-6-deoxy-D-glucose + H2O (R06513, EC 4.2.1.46). Catalysed by dTDP-glucose 4,6-dehydratase: rfbB (V6W81_25870).
L-Arogenate <=> L-Phenylalanine. L-Arogenate <=> L-Phenylalanine + H2O + CO2 (R00691, EC 4.2.1.51). Catalysed by prephenate dehydratase: pheA.
Acetyl-CoA <=> Malonyl-CoA. ATP + Acetyl-CoA + HCO3- <=> ADP + Orthophosphate + Malonyl-CoA (R00742, EC 6.4.1.2). Catalysed by acetyl-CoA carboxylase, biotin carboxylase subunit: accC (V6W81_19080); acetyl-CoA carboxylase carboxyl transferase subunit beta: accD (V6W81_09590); acetyl-CoA carboxylase biotin carboxyl carrier protein: accB (V6W81_19085).
cis-beta-D-Glucosyl-2-hydroxycinnamate <=> cis-2-Hydroxycinnamate. cis-beta-D-Glucosyl-2-hydroxycinnamate + H2O <=> cis-2-Hydroxycinnamate + D-Glucose (R04998, EC 3.2.1.21). Catalysed by beta-glucosidase: bglX (V6W81_16220); beta-glucosidase: V6W81_03050.
Malonyl-CoA <=> Dodecanoyl-[acyl-carrier protein]. Malonyl-CoA + Acetyl-CoA <=> Dodecanoyl-[acyl-carrier protein] (R11671). Catalysed by 3-oxoacyl-[acyl-carrier protein] reductase: V6W81_26750.
Heptaprenylglycerol <=> Diacetylheptaprenylglycerol. Heptaprenylglycerol + 2 Acetyl-CoA <=> Diacetylheptaprenylglycerol + 2 CoA (R12701, EC 2.3.1.-). Catalysed by heptaprenylglycerol acetyltransferase: V6W81_00750.
Pyruvate <=> Phosphoenolpyruvate. ATP + Pyruvate <=> ADP + Phosphoenolpyruvate (R00200, EC 2.7.1.40). Catalysed by pyruvate kinase: pyk (V6W81_01495), pyk (V6W81_09600).
Pyruvate <=> Acetyl-CoA. Pyruvate + CoA + NAD+ <=> Acetyl-CoA + CO2 + NADH + H+ (R00209, EC 1.2.1.104). Catalysed by pyruvate dehydrogenase E1 component subunit alpha: pdhA (V6W81_17275); dihydrolipoyl dehydrogenase: lpdA.
L-Tyrosine <=> 3-(4-Hydroxyphenyl)pyruvate. L-Tyrosine + 2-Oxoglutarate <=> 3-(4-Hydroxyphenyl)pyruvate + L-Glutamate (R00734, EC 2.6.1.9). Catalysed by histidinol-phosphate aminotransferase: hisC.
Dimethylallyl diphosphate <=> tRNA containing 6-isopentenyladenosine. Dimethylallyl diphosphate + tRNA adenine <=> Diphosphate + tRNA containing 6-isopentenyladenosine (R01122, EC 2.5.1.75). Catalysed by tRNA dimethylallyltransferase: miaA (V6W81_17535).
3-[(1-Carboxyvinyl)oxy]benzoate <=> 6-Amino-6-deoxyfutalosine. S-Adenosyl-L-methionine + 3-[(1-Carboxyvinyl)oxy]benzoate + H2O <=> 6-Amino-6-deoxyfutalosine + L-Methionine + HCO3- (R10667, EC 2.5.1.120). Catalysed by aminodeoxyfutalosine synthase: mqnE (V6W81_23815).
Dehypoxanthine futalosine <=> Cyclic dehypoxanthine futalosine. Dehypoxanthine futalosine + S-Adenosyl-L-methionine <=> Cyclic dehypoxanthine futalosine + 5'-Deoxyadenosine + L-Methionine (R08588, EC 1.21.98.1). Catalysed by cyclic dehypoxanthinyl futalosine synthase: mqnC (V6W81_08670).
Futalosine <=> Dehypoxanthine futalosine. Futalosine + H2O <=> Dehypoxanthine futalosine + Hypoxanthine (R08587, EC 3.2.2.26). Catalysed by futalosine hydrolase: V6W81_05240.
L-Valine <=> 3-Methyl-2-oxobutanoic acid. L-Valine + H2O + NAD+ <=> 3-Methyl-2-oxobutanoic acid + Ammonia + NADH + H+ (R01434, EC 1.4.1.9). Catalysed by leucine dehydrogenase: V6W81_01835.
L-Isoleucine <=> (S)-3-Methyl-2-oxopentanoic acid. L-Isoleucine + NAD+ + H2O <=> (S)-3-Methyl-2-oxopentanoic acid + Ammonia + NADH + H+ (R02196, EC 1.4.1.9). Catalysed by leucine dehydrogenase: V6W81_01835.
2-Oxoglutarate <=> Succinyl-CoA. 2-Oxoglutarate + CoA + NAD+ <=> Succinyl-CoA + CO2 + NADH + H+ (R08549, EC 1.2.1.105). Catalysed by dihydrolipoyl dehydrogenase: lpdA; 2-oxoglutarate dehydrogenase E2 component (dihydrolipoamide succinyltransferase): odhB (V6W81_08325).
L-Glutamate <=> 2-Oxoglutarate. 2 L-Glutamate + NADP+ <=> L-Glutamine + 2-Oxoglutarate + NADPH + H+ (R00114, EC 1.4.1.13). Catalysed by glutamate synthase (NADPH) small chain: V6W81_17245.
L-Glutamate <=> L-Glutamyl 5-phosphate. ATP + L-Glutamate <=> ADP + L-Glutamyl 5-phosphate (R00239, EC 2.7.2.11). Catalysed by glutamate 5-kinase: proB (V6W81_18260).
N-Acetyl-L-glutamate <=> N-Acetyl-L-glutamate 5-phosphate. ATP + N-Acetyl-L-glutamate <=> ADP + N-Acetyl-L-glutamate 5-phosphate (R02649, EC 2.7.2.8). Catalysed by acetylglutamate kinase: argB (V6W81_26070).
Uroporphyrinogen I <=> Coproporphyrinogen I. Uroporphyrinogen I <=> Coproporphyrinogen I + 4 CO2 (R04972, EC 4.1.1.37). Catalysed by uroporphyrinogen decarboxylase: hemE.
Coproporphyrinogen III <=> Coproporphyrin III. Coproporphyrinogen III + 3 Oxygen <=> Coproporphyrin III + 3 Hydrogen peroxide (R04178, EC 1.3.3.15). Catalysed by protoporphyrinogen/coproporphyrinogen III oxidase: hemG, hemY.
Heme <=> Heme O. Heme + H2O + trans,trans-Farnesyl diphosphate <=> Heme O + Diphosphate (R07411, EC 2.5.1.141). Catalysed by heme o synthase: cyoE (V6W81_12165), cyoE (V6W81_13275).
3-Phospho-D-glycerate <=> 3-Phosphonooxypyruvate. 3-Phospho-D-glycerate + NAD+ <=> 3-Phosphonooxypyruvate + NADH + H+ (R01513, EC 1.1.1.95). Catalysed by D-3-phosphoglycerate dehydrogenase / 2-oxoglutarate reductase: serA (V6W81_18715).
L-Serine <=> Pyruvate. L-Serine <=> Pyruvate + Ammonia (R00220, EC 4.3.1.19). Catalysed by threonine dehydratase: ilvA (V6W81_03790).
O-Phospho-L-serine <=> 3-Phosphonooxypyruvate. O-Phospho-L-serine + 2-Oxoglutarate <=> 3-Phosphonooxypyruvate + L-Glutamate (R04173, EC 2.6.1.52). Catalysed by phosphoserine aminotransferase: serC (V6W81_08770).
L-Homocysteine <=> L-Methionine. 5-Methyltetrahydrofolate + L-Homocysteine <=> Tetrahydrofolate + L-Methionine (R00946, EC 2.1.1.13). Catalysed by 5-methyltetrahydrofolate--homocysteine methyltransferase: metH (V6W81_17430).
2-(2'-Methylthio)ethylmalic acid <=> 3-(2'-Methylthio)ethylmalic acid (R08620, EC 4.2.1.170). Catalysed by 3-isopropylmalate/(R)-2-methylmalate dehydratase large subunit: leuC.
2-Oxo-5-methylthiopentanoic acid <=> Homomethionine. 2-Oxo-5-methylthiopentanoic acid + L-Amino acid <=> Homomethionine + 2-Oxo acid (R08622, EC 2.6.1.-). Catalysed by branched-chain amino acid aminotransferase: ilvE.
L-Homocysteine <=> L-Methionine. 5-Methyltetrahydropteroyltri-L-glutamate + L-Homocysteine <=> Tetrahydropteroyltri-L-glutamate + L-Methionine (R04405, EC 2.1.1.14). Catalysed by 5-methyltetrahydropteroyltriglutamate--homocysteine methyltransferase: metE (V6W81_13330).
2-Phospho-D-glycerate <=> Phosphoenolpyruvate. 2-Phospho-D-glycerate <=> Phosphoenolpyruvate + H2O (R00658, EC 4.2.1.11). Catalysed by enolase 1/2/3: eno (V6W81_00945).
2-Phospho-D-glycerate <=> 3-Phospho-D-glycerate (R01518, EC 5.4.2.12). Catalysed by 2,3-bisphosphoglycerate-independent phosphoglycerate mutase: gpmI (V6W81_00940).
Ammonia <=> L-Glutamine. L-Glutamine + H2O <=> L-Glutamate + Ammonia (R00256, EC 3.5.1.2, 6.3.5.5). Catalysed by glutaminase: glsA (V6W81_19510); carbamoyl-phosphate synthase large subunit: carB; carbamoyl-phosphate synthase small subunit: carA; phosphoribosylformylglycinamidine synthase subunit PurQ / glutaminase: purQ (V6W81_03720).
L-Proline <=> (S)-1-Pyrroline-5-carboxylate. L-Proline + NAD+ <=> (S)-1-Pyrroline-5-carboxylate + NADH + H+ (R01248, EC 1.5.1.2). Catalysed by pyrroline-5-carboxylate reductase: proC (V6W81_18270).
L-Proline <=> (S)-1-Pyrroline-5-carboxylate. L-Proline + NADP+ <=> (S)-1-Pyrroline-5-carboxylate + NADPH + H+ (R01251, EC 1.5.1.2). Catalysed by pyrroline-5-carboxylate reductase: proC.
ATP + Glycerol <=> ADP + sn-Glycerol 3-phosphate (R00847, EC 2.7.1.30). Catalysed by glycerol kinase: glpK (V6W81_27450).
Phosphatidylserine <=> Phosphatidylethanolamine. Phosphatidylserine <=> Phosphatidylethanolamine + CO2 (R02055, EC 4.1.1.65). Catalysed by phosphatidylserine decarboxylase: asd (V6W81_23525).
1,2-Diacyl-sn-glycerol <=> Phosphatidate. ATP + 1,2-Diacyl-sn-glycerol <=> ADP + Phosphatidate (R02240, EC 2.7.1.107). Catalysed by diacylglycerol kinase (ATP): V6W81_03895.
ADP <=> ATP. ATP + NDP <=> ADP + Nucleoside triphosphate (R00331, EC 2.7.4.6). Catalysed by nucleoside-diphosphate kinase: ndk (V6W81_18545).
N-Acetyl-L-glutamate 5-semialdehyde <=> N-Acetyl-L-glutamate 5-phosphate. N-Acetyl-L-glutamate 5-semialdehyde + Orthophosphate + NADP+ <=> N-Acetyl-L-glutamate 5-phosphate + NADPH + H+ (R03443, EC 1.2.1.38). Catalysed by N-acetyl-gamma-glutamyl-phosphate reductase: argC (V6W81_26080).
sn-Glycerol 3-phosphate <=> Glycerone phosphate. sn-Glycerol 3-phosphate + NAD+ <=> Glycerone phosphate + NADH + H+ (R00842, EC 1.1.1.94). Catalysed by glycerol-3-phosphate dehydrogenase (NAD(P)+): V6W81_18640.
sn-Glycerol 3-phosphate <=> Glycerone phosphate. sn-Glycerol 3-phosphate + NADP+ <=> Glycerone phosphate + NADPH + H+ (R00844, EC 1.1.1.94). Catalysed by glycerol-3-phosphate dehydrogenase (NAD(P)+): V6W81_18640.
D-Fructose 6-phosphate <=> D-Fructose 1,6-bisphosphate. ATP + D-Fructose 6-phosphate <=> ADP + D-Fructose 1,6-bisphosphate (R00756, EC 2.7.1.11). Catalysed by 6-phosphofructokinase 1: pfkA (V6W81_10090).
D-Fructose 1,6-bisphosphate <=> Glycerone phosphate + D-Glyceraldehyde 3-phosphate (R01068, EC 4.1.2.13). Catalysed by fructose-bisphosphate aldolase, class II: fba (V6W81_00605).
D-Glyceraldehyde 3-phosphate <=> Glycerone phosphate (R01015, EC 5.3.1.1). Catalysed by triosephosphate isomerase (TIM): tpiA (V6W81_00935).
D-Glyceraldehyde 3-phosphate <=> 3-Phospho-D-glyceroyl phosphate. D-Glyceraldehyde 3-phosphate + Orthophosphate + NAD+ <=> 3-Phospho-D-glyceroyl phosphate + NADH + H+ (R01061, EC 1.2.1.12). Catalysed by glyceraldehyde 3-phosphate dehydrogenase (phosphorylating): gap (V6W81_00925).
D-Ribose 5-phosphate <=> D-Ribulose 5-phosphate (R01056, EC 5.3.1.6). Catalysed by ribose 5-phosphate isomerase A: rpiA (V6W81_10620).
D-Glyceraldehyde 3-phosphate + Sedoheptulose 7-phosphate <=> D-Erythrose 4-phosphate + D-Fructose 6-phosphate. Sedoheptulose 7-phosphate + D-Glyceraldehyde 3-phosphate <=> D-Erythrose 4-phosphate + D-Fructose 6-phosphate (R08575, EC 2.2.1.2). Catalysed by transaldolase: fsa (V6W81_17755).
D-Fructose 6-phosphate <=> D-Fructose 1,6-bisphosphate. D-Fructose 1,6-bisphosphate + H2O <=> D-Fructose 6-phosphate + Orthophosphate (R00762, EC 3.1.3.11). Catalysed by fructose-1,6-bisphosphatase II: glpX (V6W81_14480).
2-Oxoadipate <=> Glutaryl-CoA. 2-Oxoadipate + CoA + NAD+ <=> Glutaryl-CoA + CO2 + NADH + H+ (R01933, EC 1.2.1.-). Catalysed by dihydrolipoyl dehydrogenase: lpdA; 2-oxoglutarate dehydrogenase E2 component (dihydrolipoamide succinyltransferase): odhB.
Indole <=> L-Tryptophan. L-Serine + Indole <=> L-Tryptophan + H2O (R00674, EC 4.2.1.20). Catalysed by tryptophan synthase alpha chain: trpA.
S-Adenosyl-L-methionine <=> S-Adenosylmethioninamine. S-Adenosyl-L-methionine + H+ <=> S-Adenosylmethioninamine + CO2 (R00178, EC 4.1.1.50). Catalysed by S-adenosylmethionine decarboxylase: speD (V6W81_07105).
L-Arginine <=> Urea + L-Ornithine. L-Arginine + H2O <=> L-Ornithine + Urea (R00551, EC 3.5.3.1). Catalysed by arginase: rocF (V6W81_01550).
Agmatine <=> Putrescine. Agmatine + H2O <=> Putrescine + Urea (R01157, EC 3.5.3.11). Catalysed by agmatinase: speB (V6W81_00555).
N1-[(S)-3-amino-3-carboxypropyl]agmatine <=> N1-(3-Aminopropyl)agmatine. N1-[(S)-3-amino-3-carboxypropyl]agmatine <=> N1-(3-Aminopropyl)agmatine + CO2 (R13284, EC 4.1.1.127). Catalysed by carboxyaminopropylagmatine decarboxylase: nspC (V6W81_17035).
Isocitrate <=> Oxalosuccinate. Isocitrate + NADP+ <=> Oxalosuccinate + NADPH + H+ (R01899, EC 1.1.1.42). Catalysed by isocitrate dehydrogenase: icd (V6W81_09625).
Oxalosuccinate <=> 2-Oxoglutarate. Oxalosuccinate <=> 2-Oxoglutarate + CO2 (R00268, EC 1.1.1.42). Catalysed by isocitrate dehydrogenase: icd.
(S)-Malate <=> Fumarate. (S)-Malate <=> Fumarate + H2O (R01082, EC 4.2.1.2). Catalysed by fumarate hydratase, class II: fumC (V6W81_14415).
beta-D-Glucose 6-phosphate <=> D-Glucono-1,5-lactone 6-phosphate. beta-D-Glucose 6-phosphate + NADP+ <=> D-Glucono-1,5-lactone 6-phosphate + NADPH + H+ (R02736, EC 1.1.1.363, 1.1.1.49). Catalysed by glucose-6-phosphate 1-dehydrogenase: zwf (V6W81_17760), zwf (V6W81_24055), zwf (V6W81_24340).
D-Glucono-1,5-lactone 6-phosphate <=> 6-Phospho-D-gluconate. D-Glucono-1,5-lactone 6-phosphate + H2O <=> 6-Phospho-D-gluconate (R02035, EC 3.1.1.31). Catalysed by 6-phosphogluconolactonase: V6W81_12240.
6-Phospho-D-gluconate <=> D-Ribulose 5-phosphate. 6-Phospho-D-gluconate + NADP+ <=> D-Ribulose 5-phosphate + CO2 + NADPH + H+ (R01528, EC 1.1.1.44). Catalysed by 6-phosphogluconate dehydrogenase: gndA (V6W81_17750), gndA (V6W81_19835), gnd (V6W81_24050).
6-Phospho-D-gluconate <=> D-Ribulose 5-phosphate. 6-Phospho-D-gluconate + NAD+ <=> D-Ribulose 5-phosphate + CO2 + NADH + H+ (R10221, EC 1.1.1.343). Catalysed by 6-phosphogluconate dehydrogenase: gndA, gnd.
beta-D-Glucose 6-phosphate <=> D-Glucono-1,5-lactone 6-phosphate. beta-D-Glucose 6-phosphate + NAD+ <=> D-Glucono-1,5-lactone 6-phosphate + NADH + H+ (R10907, EC 1.1.1.363). Catalysed by glucose-6-phosphate 1-dehydrogenase: zwf.
D-Gluconic acid <=> 6-Phospho-D-gluconate. ATP + D-Gluconic acid <=> ADP + 6-Phospho-D-gluconate (R01737, EC 2.7.1.12). Catalysed by gluconokinase: gntK (V6W81_27480), gntK (V6W81_29140).
myo-Inositol <=> 2,4,6/3,5-Pentahydroxycyclohexanone. myo-Inositol + NAD+ <=> 2,4,6/3,5-Pentahydroxycyclohexanone + NADH + H+ (R01183, EC 1.1.1.18). Catalysed by myo-inositol 2-dehydrogenase / D-chiro-inositol 1-dehydrogenase: iolG (V6W81_01430).
Starch <=> D-Glucose 1-phosphate. Starch + Orthophosphate <=> Amylose + D-Glucose 1-phosphate (R02111, EC 2.4.1.1). Catalysed by pullulanase: pulA (V6W81_22240), pulA (V6W81_22245).
L-Homoserine <=> O-Succinyl-L-homoserine. Succinyl-CoA + L-Homoserine <=> CoA + O-Succinyl-L-homoserine (R01777, EC 2.3.1.46). Catalysed by homoserine O-succinyltransferase/O-acetyltransferase: metA (V6W81_08655).
Succinate <=> Succinyl-CoA. ATP + Succinate + CoA <=> ADP + Orthophosphate + Succinyl-CoA (R00405, EC 6.2.1.5). Catalysed by succinyl-CoA synthetase alpha subunit: sucD (V6W81_11010); succinyl-CoA synthetase beta subunit: sucC (V6W81_11005).
Succinate <=> Fumarate. Quinone + Succinate <=> Hydroquinone + Fumarate (R02164, EC 1.3.5.1). Catalysed by succinate dehydrogenase flavoprotein subunit: sdhA (V6W81_23615); succinate dehydrogenase iron-sulfur subunit: sdhB (V6W81_23610); succinate dehydrogenase cytochrome b subunit: V6W81_23620.
L-Threonine <=> 2-Oxobutanoate. L-Threonine <=> 2-Oxobutanoate + Ammonia (R00996, EC 4.3.1.19). Catalysed by threonine dehydratase: ilvA.
Fe-coproporphyrin III <=> Coproporphyrin III. Fe-coproporphyrin III + 2 H+ <=> Coproporphyrin III + Fe2+ (R11329, EC 4.99.1.9). Catalysed by protoporphyrin/coproporphyrin ferrochelatase: hemH.
IMP <=> 1-(5'-Phosphoribosyl)-5-formamido-4-imidazolecarboxamide. IMP + H2O <=> 1-(5'-Phosphoribosyl)-5-formamido-4-imidazolecarboxamide (R01127, EC 3.5.4.10). Catalysed by phosphoribosylaminoimidazolecarboxamide formyltransferase / IMP cyclohydrolase: purH (V6W81_03750).
Xanthosine 5'-phosphate <=> Xanthine. Xanthosine 5'-phosphate + Diphosphate <=> Xanthine + 5-Phospho-alpha-D-ribose 1-diphosphate (R02142, EC 2.4.2.8). Catalysed by hypoxanthine phosphoribosyltransferase: hpt (V6W81_00295).
Xanthosine <=> Xanthine. Xanthosine + Orthophosphate <=> Xanthine + alpha-D-Ribose 1-phosphate (R02297, EC 2.4.2.1). Catalysed by purine-nucleoside phosphorylase: deoD (V6W81_14540).
Sulfate <=> Adenylyl sulfate. ATP + Sulfate <=> Diphosphate + Adenylyl sulfate (R00529, EC 2.7.7.4). Catalysed by sulfate adenylyltransferase: sat (V6W81_25470).
L-Asparagine <=> L-Aspartate. ATP + L-Aspartate + L-Glutamine + H2O <=> AMP + Diphosphate + L-Asparagine + L-Glutamate (R00578, EC 6.3.5.4). Catalysed by asparagine synthase (glutamine-hydrolysing): V6W81_08895, asnB (V6W81_23005).
(S)-Lactate <=> Pyruvate. (S)-Lactate + NAD+ <=> Pyruvate + NADH + H+ (R00703, EC 1.1.1.27). Catalysed by L-lactate dehydrogenase: V6W81_14250.
Ethanol <=> Acetaldehyde. Ethanol + NADP+ <=> Acetaldehyde + NADPH + H+ (R00746, EC 1.1.1.2). Catalysed by alcohol dehydrogenase (NADP+): V6W81_18025.
Ethanol <=> Acetaldehyde. Ethanol + NAD+ <=> Acetaldehyde + NADH + H+ (R00754, EC 1.1.1.1). Catalysed by acetaldehyde dehydrogenase / alcohol dehydrogenase: adhE (V6W81_19260).
5-Phosphoribosylamine <=> 5-Phospho-alpha-D-ribose 1-diphosphate. 5-Phosphoribosylamine + Diphosphate + L-Glutamate <=> L-Glutamine + 5-Phospho-alpha-D-ribose 1-diphosphate + H2O (R01072, EC 2.4.2.14). Catalysed by amidophosphoribosyltransferase: purF (V6W81_03730).
L-Leucine <=> 4-Methyl-2-oxopentanoate. L-Leucine + H2O + NAD+ <=> 4-Methyl-2-oxopentanoate + Ammonia + NADH + H+ (R01088, EC 1.4.1.9). Catalysed by leucine dehydrogenase: V6W81_01835.
L-Leucine <=> 4-Methyl-2-oxopentanoate. L-Leucine + 2-Oxoglutarate <=> 4-Methyl-2-oxopentanoate + L-Glutamate (R01090, EC 2.6.1.42). Catalysed by branched-chain amino acid aminotransferase: ilvE.
Butanoyl-CoA <=> Crotonoyl-CoA. Butanoyl-CoA + NAD+ <=> Crotonoyl-CoA + NADH + H+ (R01171, EC 1.3.1.44). Catalysed by enoyl-[acyl-carrier protein] reductase / trans-2-enoyl-CoA reductase (NAD+): fabV (V6W81_22160).
Apo-[acyl-carrier protein] <=> Acyl-carrier protein. CoA + Apo-[acyl-carrier protein] <=> Adenosine 3',5'-bisphosphate + Acyl-carrier protein (R01625, EC 2.7.8.7). Catalysed by holo-[acyl-carrier protein] synthase: acpS (V6W81_03235).
Prunasin <=> Mandelonitrile. Prunasin + H2O <=> Mandelonitrile + D-Glucose (R02558, EC 3.2.1.21). Catalysed by beta-glucosidase: bglX; beta-glucosidase: V6W81_03050.
Prunasin <=> Amygdalin. Prunasin + D-Glucose <=> Amygdalin + H2O (R02985, EC 3.2.1.21). Catalysed by beta-glucosidase: bglX; beta-glucosidase: V6W81_03050.
5'-Phosphoribosylglycinamide <=> 5'-Phosphoribosyl-N-formylglycinamide. 10-Formyltetrahydrofolate + 5'-Phosphoribosylglycinamide <=> Tetrahydrofolate + 5'-Phosphoribosyl-N-formylglycinamide (R04325, EC 2.1.2.2). Catalysed by phosphoribosylglycinamide formyltransferase 1: purN (V6W81_03745).
5'-Phosphoribosyl-N-formylglycinamide <=> 2-(Formamido)-N1-(5'-phosphoribosyl)acetamidine. ATP + 5'-Phosphoribosyl-N-formylglycinamide + L-Glutamine + H2O <=> ADP + Orthophosphate + 2-(Formamido)-N1-(5'-phosphoribosyl)acetamidine + L-Glutamate (R04463, EC 6.3.5.3). Catalysed by phosphoribosylformylglycinamidine synthase subunit PurS: purS (V6W81_03715); phosphoribosylformylglycinamidine synthase subunit PurQ / glutaminase: purQ; phosphoribosylformylglycinamidine synthase subunit PurL: purL (V6W81_03725).
2-(Formamido)-N1-(5'-phosphoribosyl)acetamidine <=> Aminoimidazole ribotide. ATP + 2-(Formamido)-N1-(5'-phosphoribosyl)acetamidine <=> ADP + Orthophosphate + Aminoimidazole ribotide (R04208, EC 6.3.3.1). Catalysed by phosphoribosylformylglycinamidine cyclo-ligase: purM (V6W81_03740).
Aminoimidazole ribotide <=> 5-Carboxyamino-1-(5-phospho-D-ribosyl)imidazole. ATP + Aminoimidazole ribotide + HCO3- <=> ADP + Orthophosphate + 5-Carboxyamino-1-(5-phospho-D-ribosyl)imidazole (R07404, EC 6.3.4.18). Catalysed by 5-(carboxyamino)imidazole ribonucleotide synthase: purK (V6W81_03700).
1-(5-Phospho-D-ribosyl)-5-amino-4-imidazolecarboxylate <=> 1-(5'-Phosphoribosyl)-5-amino-4-(N-succinocarboxamide)-imidazole. ATP + 1-(5-Phospho-D-ribosyl)-5-amino-4-imidazolecarboxylate + L-Aspartate <=> ADP + Orthophosphate + 1-(5'-Phosphoribosyl)-5-amino-4-(N-succinocarboxamide)-imidazole (R04591, EC 6.3.2.6). Catalysed by phosphoribosylaminoimidazole-succinocarboxamide synthase: V6W81_03710.
1-(5'-Phosphoribosyl)-5-amino-4-(N-succinocarboxamide)-imidazole <=> 1-(5'-Phosphoribosyl)-5-amino-4-imidazolecarboxamide. 1-(5'-Phosphoribosyl)-5-amino-4-(N-succinocarboxamide)-imidazole <=> Fumarate + 1-(5'-Phosphoribosyl)-5-amino-4-imidazolecarboxamide (R04559, EC 4.3.2.2). Catalysed by adenylosuccinate lyase: purB (V6W81_03705).
1-(5'-Phosphoribosyl)-5-amino-4-imidazolecarboxamide <=> 1-(5'-Phosphoribosyl)-5-formamido-4-imidazolecarboxamide. 10-Formyltetrahydrofolate + 1-(5'-Phosphoribosyl)-5-amino-4-imidazolecarboxamide <=> Tetrahydrofolate + 1-(5'-Phosphoribosyl)-5-formamido-4-imidazolecarboxamide (R04560, EC 2.1.2.3). Catalysed by phosphoribosylaminoimidazolecarboxamide formyltransferase / IMP cyclohydrolase: purH.
Links Sinigrin and Sinigrin-6-phosphate. Sinigrin + Protein N(pi)-phospho-L-histidine <=> Sinigrin-6-phosphate + Protein histidine (R13791, EC 2.7.1.-). Catalysed by beta-glucoside PTS system EIICBA component: V6W81_15010.
UDP-glucose <=> D-Glucose 1-phosphate. UTP + D-Glucose 1-phosphate <=> Diphosphate + UDP-glucose (R00289, EC 2.7.7.9). Catalysed by UTP--glucose-1-phosphate uridylyltransferase: galU (V6W81_06055), galU (V6W81_13205), galU (V6W81_25880).
D-Fructose <=> D-Fructose 6-phosphate. ATP + D-Fructose <=> ADP + D-Fructose 6-phosphate (R00760, EC 2.7.1.4). Catalysed by fructokinase: V6W81_08640.
(S)-3-Methyl-2-oxopentanoic acid + Enzyme N6-(lipoyl)lysine <=> [Dihydrolipoyllysine-residue (2-methylpropanoyl)transferase] S-(2-methylbutanoyl)dihydrolipoyllysine + CO2 (R04225, EC 1.2.4.4). Catalysed by 2-oxoisovalerate dehydrogenase E1 component subunit beta: V6W81_18940.
Enzyme N6-(dihydrolipoyl)lysine + NAD+ <=> Enzyme N6-(lipoyl)lysine + NADH + H+ (R07618, EC 1.8.1.4). Catalysed by dihydrolipoyl dehydrogenase: lpdA.
Sinigrin-6-phosphate + H2O <=> Allyl isothiocyanate + Sulfate + D-Glucose 6-phosphate (R13792, EC 3.2.1.86). Catalysed by 6-phospho-beta-glucosidase: V6W81_01195, V6W81_15075, V6W81_15625, V6W81_21585, V6W81_21590.

Other genes on the map
plsX (V6W81_10850): phosphate acyltransferase [K03621; EC 2.3.1.274]

Modules complete in this genome
Lysine biosynthesis, DAP aminotransferase pathway, aspartate => lysine (M00527)
Valine/isoleucine biosynthesis, pyruvate => valine / 2-oxobutanoate => isoleucine (M00019)
Cysteine biosynthesis, serine => cysteine (M00021)
Shikimate pathway, phosphoenolpyruvate + erythrose-4P => chorismate (M00022)
Histidine biosynthesis, PRPP => histidine (M00026)
C5 isoprenoid biosynthesis, non-mevalonate pathway (M00096)
Leucine biosynthesis, 2-oxoisovalerate => 2-oxoisocaproate (M00432)
dTDP-L-Rha biosynthesis, Glc-1P => dTDP-L-Rha (M00793)
